One subsystem of SRR9206149.asm1 (Gibbons-Lab/2021_microbiome_course_data), a genome-scale metabolic model of an organism or community that the file does not name: 125 reactions and 108 genes.
The model file names no subsystems; reactions are grouped by the subsystem or pathway that their identifiers have in BiGG, VMH, KEGG or MetaCyc, so a group may be only a fragment of its pathway.

1. 4-amino-4-deoxychorismate synthase, EC 2.6.1.85
   Chorismate + L-Glutamine → 4-amino-4-deoxychorismate + L-Glutamate  (cytosol)
   Genes: k141_142_116 or k141_15_46 or k141_15_47 or (k141_129_20 and k141_15_46) or (k141_142_116 and k141_15_46) or (k141_15_46 and k141_15_47)

2. 4-aminobenzoate synthase, EC 4.1.3.38
   4-amino-4-deoxychorismate → 4-Aminobenzoate + H+ + Pyruvate  (cytosol)
   Genes: k141_119_33 or k141_129_20 or k141_142_115 or k141_142_116 or k141_15_46

3. Dihydropteroate synthase, EC 2.5.1.15
   4-Aminobenzoate + 6-hydroxymethyl-dihydropterin pyrophosphate → Dihydropteroate + Diphosphate  (cytosol)
   Genes: k141_109_143

4. Dihydrofolate synthase, EC 6.3.2.12, 6.3.2.17
   ATP + Dihydropteroate + L-Glutamate → ADP + 7,8-Dihydrofolate + H+ + Phosphate  (cytosol)
   Genes: k141_57_28

5. Dihydrofolate reductase, EC 1.5.1.3
   7,8-Dihydrofolate + H+ + NADPH ⇌ NADP+ + 5,6,7,8-Tetrahydrofolate  (cytosol)
   Genes: k141_48_18 or k141_91_173 or k141_91_174

6. 1-deoxy-D-xylulose 5-phosphate synthase, EC 2.2.1.7
   Glyceraldehyde 3-phosphate + H+ + Pyruvate → CO2 + 1-deoxy-D-xylulose 5-phosphate  (cytosol)
   Genes: k141_154_42 or k141_49_107

7. 1-deoxy-D-xylulose reductoisomerase, EC 1.1.1.267
   1-deoxy-D-xylulose 5-phosphate + H+ + NADPH → 2-C-methyl-D-erythritol 4-phosphate + NADP+  (cytosol)
   Genes: k141_91_2

8. 2-C-methyl-D-erythritol 4-phosphate cytidylyltransferase, EC 2.7.7.60
   2-C-methyl-D-erythritol 4-phosphate + CTP + H+ → 4-(cytidine 5'-diphospho)-2-C-methyl-D-erythritol + Diphosphate  (cytosol)
   Genes: k141_19_4 or k141_9_33 or k141_9_70

9. 4-(cytidine 5'-diphospho)-2-C-methyl-D-erythritol kinase, EC 2.7.1.148
   4-(cytidine 5'-diphospho)-2-C-methyl-D-erythritol + ATP → 2-phospho-4-(cytidine 5'-diphospho)-2-C-methyl-D-erythritol + ADP + H+  (cytosol)
   Genes: k141_118_65

10. 2-C-methyl-D-erythritol 2,4-cyclodiphosphate synthase, EC 4.6.1.12
   2-phospho-4-(cytidine 5'-diphospho)-2-C-methyl-D-erythritol → 2-C-methyl-D-erythritol 2,4-cyclodiphosphate + CMP  (cytosol)
   Genes: k141_9_70

11. 2C-methyl-D-erythritol 2,4 cyclodiphosphate dehydratase
   2-C-methyl-D-erythritol 2,4-cyclodiphosphate + NADH → 1-hydroxy-2-methyl-2-(E)-butenyl 4-diphosphate + H2O + NAD+  (cytosol)
   Genes: k141_29_2

12. 1-hydroxy-2-methyl-2-(E)-butenyl 4-diphosphate reductase (dmpp), EC 1.17.1.2
   1-hydroxy-2-methyl-2-(E)-butenyl 4-diphosphate + H+ + NADH → Dimethylallyl diphosphate + H2O + NAD+  (cytosol)
   Genes: k141_86_116 or k141_91_187

13. Dimethylallyltranstransferase, EC 2.5.1.1
   Dimethylallyl diphosphate + Isopentenyl diphosphate → Geranyl diphosphate + Diphosphate  (cytosol)
   Genes: k141_40_6 or k141_91_184

14. Geranyltranstransferase, EC 2.5.1.10
   Geranyl diphosphate + Isopentenyl diphosphate → Farnesyl diphosphate + Diphosphate  (cytosol)
   Genes: k141_140_26 or k141_40_6 or k141_91_184

15. Octaprenyl pyrophosphate synthase, EC 2.5.1.90
   Farnesyl diphosphate + 5 Isopentenyl diphosphate → All-trans-Octaprenyl diphosphate + 5 Diphosphate  (cytosol)
   Genes: k141_40_6

16. 1,4-dihydroxy-2-naphthoate octaprenyltransferase, EC 2.5.1.74
   1,4-Dihydroxy-2-naphthoate + H+ + All-trans-Octaprenyl diphosphate → 2-Demethylmenaquinol 8 + CO2 + Diphosphate  (cytosol)
   Genes: k141_91_138

17. S-adenosylmethione:2-demthylmenaquinole methyltransferase (menaquinone 8), EC 2.1.1.163
   2-Demethylmenaquinol 8 + S-Adenosyl-L-methionine → S-Adenosyl-L-homocysteine + H+ + Menaquinol 8  (cytosol)
   Genes: k141_25_122

18. Undecaprenyl diphosphate synthase, EC 2.5.1.31
   Farnesyl diphosphate + 8 Isopentenyl diphosphate + H+ → 8 Diphosphate + Undecaprenyl diphosphate  (cytosol)
   Genes: k141_140_26 or (k141_140_26 and k141_40_6)

19. 1-hydroxy-2-methyl-2-(E)-butenyl 4-diphosphate reductase (ipdp), EC 1.17.1.2
   1-hydroxy-2-methyl-2-(E)-butenyl 4-diphosphate + H+ + NADH → H2O + Isopentenyl diphosphate + NAD+  (cytosol)
   Genes: k141_86_116

20. Pyridoxine 5'-phosphate synthase
   1-deoxy-D-xylulose 5-phosphate + NAD+ + O-Phospho-4-hydroxy-L-threonine → CO2 + 2 H2O + H+ + NADH + Pyridoxine 5'-phosphate + Phosphate  (cytosol)
   Genes: k141_86_88 or (k141_86_88 and k141_9_38)

21. Pyridoxine 5'-phosphate oxidase, EC 1.4.3.5
   O2 + Pyridoxine 5'-phosphate → Hydrogen peroxide + Pyridoxal 5'-phosphate  (cytosol)
   Genes: k141_139_66

22. D-alanine transaminase
   D-Alanine + Pyridoxal 5'-phosphate → Pyridoxamine 5'-phosphate + Pyruvate  (cytosol)
   Genes: k141_128_70

23. Hypothetical enyme, EC 3.1.3.74
   H2O + Pyridoxamine 5'-phosphate → Phosphate + Pyridoxamine  (cytosol)

24. Pyridoxamine kinase, EC 2.7.1.35
   ATP + Pyridoxamine → ADP + H+ + Pyridoxamine 5'-phosphate  (cytosol)
   Genes: k141_48_100

25. Pyridoxamine 5'-phosphate oxidase, EC 1.4.3.5
   H2O + O2 + Pyridoxamine 5'-phosphate → Hydrogen peroxide + Ammonium + Pyridoxal 5'-phosphate  (cytosol)
   Genes: k141_139_66

26. Alanine transaminase
   L-Alanine + Pyridoxal 5'-phosphate → Pyridoxamine 5'-phosphate + Pyruvate  (cytosol)
   Genes: k141_128_70

27. Pyridoxal 5-phosphate phosphatase, EC 3.1.3.74
   H2O + Pyridoxal 5'-phosphate → Phosphate + Pyridoxal  (cytosol)
   Genes: k141_129_19

28. Pyridoxine 5-phosphate phosphatase, EC 3.1.3.74
   H2O + Pyridoxine 5'-phosphate → Phosphate + Pyridoxine  (cytosol)
   Genes: k141_129_19

29. Pyridoxine kinase, EC 2.7.1.35
   ATP + Pyridoxine → ADP + H+ + Pyridoxine 5'-phosphate  (cytosol)
   Genes: k141_48_100

30. Thiazole phosphate synthesis
   ATP + L-Cysteine + 1-deoxy-D-xylulose 5-phosphate + L-Tyrosine → 4-Hydroxy-benzyl alcohol + 4-Methyl-5-(2-phosphoethyl)-thiazole + L-Alanine + AMP + CO2 + H2O + H+ + Diphosphate  (cytosol)
   Genes: k141_128_159 or k141_128_162 or k141_152_9 or k141_32_26 or (k141_128_159 and k141_152_9) or (k141_128_162 and k141_152_9) or (k141_128_159 and k141_128_161 and k141_128_162) or (k141_128_157 and k141_128_159 and k141_128_161 and k141_128_162)

31. Thiamine-phosphate diphosphorylase, EC 2.5.1.3
   2-Methyl-4-amino-5-hydroxymethylpyrimidine diphosphate + 4-Methyl-5-(2-phosphoethyl)-thiazole + H+ → Diphosphate + Thiamin monophosphate  (cytosol)
   Genes: k141_128_158 or k141_142_94

32. Thiamine-phosphate kinase, EC 2.7.4.16
   ATP + Thiamin monophosphate → ADP + Thiamine diphosphate  (cytosol)
   Genes: k141_124_12

33. 2-oxoglutarate decarboxylase, EC 4.1.1.71
   2-Oxoglutarate + H+ + Thiamine diphosphate → CO2 + Succinate semialdehyde-thiamin diphosphate anion  (cytosol)
   Genes: k141_129_21

34. 2-succinyl-6-hydroxy-2,4-cyclohexadiene 1-carboxylate synthase
   Isochorismate + Succinate semialdehyde-thiamin diphosphate anion → 2-Succinyl-6-hydroxy-2,4-cyclohexadiene-1-carboxylate + Pyruvate + Thiamine diphosphate  (cytosol)
   Genes: k141_129_21

35. O-succinylbenzoate-CoA synthase, EC 4.2.1.113
   2-Succinyl-6-hydroxy-2,4-cyclohexadiene-1-carboxylate → H2O + O-Succinylbenzoate  (cytosol)

36. O-succinylbenzoate-CoA ligase, EC 6.2.1.26
   ATP + CoA + O-Succinylbenzoate → AMP + Diphosphate + O-Succinylbenzoyl-CoA  (cytosol)
   Genes: k141_127_23

37. 1,4-dihydroxy-2-napthoyl-CoA synthase
   H+ + O-Succinylbenzoyl-CoA → 1,4-dihydroxy-2-napthoyl-CoA + H2O  (cytosol)
   Genes: k141_129_22

38. 1,4-dihydroxy-2-napthoyl-CoA thioesterase
   1,4-dihydroxy-2-napthoyl-CoA + H2O → CoA + 1,4-Dihydroxy-2-naphthoate + H+  (cytosol)
   Genes: k141_129_19

39. Naphthoate synthase, EC 4.1.3.36
   O-Succinylbenzoyl-CoA → CoA + 1,4-Dihydroxy-2-naphthoate  (cytosol)
   Genes: k141_129_22

40. Thiamin pyrophosphatase, EC 3.6.1.-, 3.6.1.15
   H2O + Thiamine diphosphate → H+ + Phosphate + Thiamin monophosphate  (cytosol)
   Genes: k141_108_40

41. 8-amino-7-oxononanoate synthase, EC 2.3.1.47
   L-Alanine + H+ + Pimeloyl-CoA ⇌ 8-Amino-7-oxononanoate + CO2 + CoA  (cytosol)
   Genes: k141_49_140 or k141_49_67 or k141_64_200

42. Adenosylmethionine-8-amino-7-oxononanoate transaminase, EC 2.6.1.62
   8-Amino-7-oxononanoate + S-Adenosyl-L-methionine ⇌ S-Adenosyl-4-methylthio-2-oxobutanoate + 7,8-Diaminononanoate  (cytosol)
   Genes: k141_49_68

43. Dethiobiotin synthase, EC 6.3.3.3
   ATP + CO2 + 7,8-Diaminononanoate → ADP + Dethiobiotin + 3 H+ + Phosphate  (cytosol)
   Genes: k141_49_64

44. Biotin synthase (ala-L producing)
   L-Cysteine + Dethiobiotin ⇌ L-Alanine + Biotin + 2 H+  (cytosol)
   Genes: k141_49_68

45. Biotin synthase, EC 2.8.1.6
   Dethiobiotin + 2 Sulfur ⇌ Biotin + Hydrogen sulfide  (cytosol)
   Genes: k141_32_27 or k141_49_68

46. Biotin synthase, EC 2.8.1.6
   S-Adenosyl-L-methionine + Dethiobiotin + Sulfur → Biotin + 5'-Deoxyadenosine + H+ + L-Methionine  (cytosol)
   Genes: k141_49_68

47. 5'-deoxyadenosine nuclosidase
   5'-Deoxyadenosine + H2O → 5'-deoxyribose + Adenine  (cytosol)

48. DTBTST
   2 S-Adenosyl-L-methionine + Dethiobiotin + Sulfur → Biotin + 2 5'-Deoxyadenosine + 2 L-Methionine  (cytosol)
   Genes: k141_49_68

49. Glutamyl-tRNA synthetase, EC 6.1.1.17, 6.1.1.24
   ATP + L-Glutamate + TRNA (Glu) → AMP + L-Glutamyl-tRNA(Glu) + Diphosphate  (cytosol)
   Genes: k141_57_18 or k141_62_15

50. Glutamyl-tRNA reductase, EC 1.2.1.70
   L-Glutamyl-tRNA(Glu) + H+ + NADPH → L-Glutamate 1-semialdehyde + NADP+ + TRNA (Glu)  (cytosol)

51. Glutamate-1-semialdehyde aminotransferase, EC 5.4.3.8
   L-Glutamate 1-semialdehyde ⇌ 5-Amino-4-oxopentanoate  (cytosol)

52. Porphobilinogen synthase, EC 4.2.1.24
   2 5-Amino-4-oxopentanoate → 2 H2O + H+ + Porphobilinogen  (cytosol)

53. O-Phospho-4-hydroxy-L-threonine:2-oxoglutarate aminotransferase, EC 2.6.1.52
   L-Glutamate + 2-Oxo-3-hydroxy-4-phosphobutanoate ⇌ 2-Oxoglutarate + O-Phospho-4-hydroxy-L-threonine  (cytosol)
   Genes: k141_61_123

54. 2-succinyl-5-enolpyruvyl-6-hydroxy-3-cyclohexene-1-carboxylate synthase, EC 2.2.1.9
   2-Oxoglutarate + H+ + Isochorismate → 2-succinyl-5-enolpyruvyl-6-hydroxy-3-cyclohexene-1-carboxylate + CO2  (cytosol)
   Genes: k141_129_21

55. 2-succinyl-6-hydroxy-2,4-cyclohexadiene 1-carboxylate synthase, EC 4.2.99.20
   2-succinyl-5-enolpyruvyl-6-hydroxy-3-cyclohexene-1-carboxylate → 2-Succinyl-6-hydroxy-2,4-cyclohexadiene-1-carboxylate + Pyruvate  (cytosol)
   Genes: k141_129_21

56. 4-Hydroxy-L-threonine synthase, EC 4.2.3.1
   H2O + O-Phospho-4-hydroxy-L-threonine → 4-Hydroxy-L-threonine + Phosphate  (cytosol)
   Genes: k141_132_10

57. 4-Hydroxy-L-threonine kinase, EC 2.7.1
   4-Hydroxy-L-threonine + ATP → ADP + H+ + O-Phospho-4-hydroxy-L-threonine  (cytosol)

58. 4-amino-2-methyl-5-phosphomethylpyrimidine synthetase
   5-amino-1-(5-phospho-D-ribosyl)imidazole + H2O + NAD+ → 4-Amino-2-methyl-5-phosphomethylpyrimidine + 2 Formate + 3 H+ + NADH  (cytosol)
   Genes: k141_128_160

59. Phosphomethylpyrimidine kinase, EC 2.7.4.7
   4-Amino-2-methyl-5-phosphomethylpyrimidine + ATP → 2-Methyl-4-amino-5-hydroxymethylpyrimidine diphosphate + ADP  (cytosol)
   Genes: k141_142_94 or k141_48_100

60. Aspartate 1-decarboxylase, EC 4.1.1.11, 4.1.1.15
   L-Aspartate + H+ → Beta-Alanine + CO2  (cytosol)
   Genes: k141_29_55 or k141_86_151

61. Pantothenate synthase, EC 6.3.2.1
   Beta-Alanine + ATP + (R)-Pantoate → AMP + H+ + (R)-Pantothenate + Diphosphate  (cytosol)
   Genes: k141_86_152

62. Pantothenate kinase, EC 2.7.1.33
   ATP + (R)-Pantothenate → D-4'-Phosphopantothenate + ADP + H+  (cytosol)

63. Phosphopantothenate-cysteine ligase, EC 6.3.2.5
   D-4'-Phosphopantothenate + CTP + L-Cysteine → N-((R)-4-Phosphopantothenoyl)-L-cysteine + CMP + H+ + Diphosphate  (cytosol)
   Genes: k141_49_149

64. Phosphopantothenoylcysteine decarboxylase, EC 4.1.1.36
   N-((R)-4-Phosphopantothenoyl)-L-cysteine + H+ → CO2 + Pantetheine 4'-phosphate  (cytosol)
   Genes: k141_49_149

65. Pantetheine-phosphate adenylyltransferase, EC 2.7.7.3
   ATP + H+ + Pantetheine 4'-phosphate → Dephospho-CoA + Diphosphate  (cytosol)
   Genes: k141_64_86 or k141_88_73

66. Dephospho-CoA kinase, EC 2.7.1.24
   ATP + Dephospho-CoA → ADP + CoA + H+  (cytosol)
   Genes: k141_148_16

67. L-aspartate oxidase
   L-Aspartate + Ubiquinone-8 → H+ + Iminoaspartate + Ubiquinol-8  (cytosol)
   Genes: k141_108_70

68. Quinolinate synthase, EC 2.5.1.72
   Dihydroxyacetone phosphate + Iminoaspartate → 2 H2O + Phosphate + Quinolinate  (cytosol)
   Genes: k141_108_57

69. Nicotinate-nucleotide diphosphorylase (carboxylating), EC 2.4.2.19
   2 H+ + 5-Phospho-alpha-D-ribose 1-diphosphate + Quinolinate → CO2 + Nicotinate D-ribonucleotide + Diphosphate  (cytosol)
   Genes: k141_139_50

70. L-aspartate oxidase
   L-Aspartate + Menaquinone 8 → H+ + Iminoaspartate + Menaquinol 8  (cytosol)
   Genes: k141_108_70

71. L-aspartate oxidase, EC 1.5.99
   L-Aspartate + Fumarate → H+ + Iminoaspartate + Succinate  (cytosol)
   Genes: k141_108_70

72. L-aspartate oxidase, EC 1.4.3.16
   L-Aspartate + O2 → Hydrogen peroxide + H+ + Iminoaspartate  (cytosol)
   Genes: k141_108_70

73. 6-carboxyhexanoate-CoA ligase, EC 6.2.1.14
   ATP + CoA + Pimelate → AMP + Pimeloyl-CoA + Diphosphate  (cytosol)

74. 3,4-Dihydroxy-2-butanone-4-phosphate synthase, EC 4.1.99.12
   D-Ribulose 5-phosphate → 3,4-dihydroxy-2-butanone 4-phosphate + Formate  (cytosol)
   Genes: k141_52_10

75. Riboflavin synthase, EC 2.5.1.78, 2.5.1.9
   4-(1-D-Ribitylamino)-5-aminouracil + 3,4-dihydroxy-2-butanone 4-phosphate → 6,7-Dimethyl-8-(1-D-ribityl)lumazine + 2 H2O + Phosphate  (cytosol)
   Genes: k141_25_84 or k141_57_10 or (k141_25_84 and k141_57_10)

76. Riboflavin synthase, EC 2.5.1.9
   2 6,7-Dimethyl-8-(1-D-ribityl)lumazine → 4-(1-D-Ribitylamino)-5-aminouracil + Riboflavin C17H20N4O6  (cytosol)
   Genes: k141_25_84 or k141_57_10 or (k141_25_84 and k141_57_10)

77. Riboflavin kinase, EC 2.7.1.26
   ATP + Riboflavin C17H20N4O6 → ADP + FMN C17H19N4O9P + H+  (cytosol)
   Genes: k141_29_28

78. FMN adenylyltransferase, EC 2.7.7.2
   ATP + FMN C17H19N4O9P + H+ → FAD + Diphosphate  (cytosol)
   Genes: k141_29_28

79. FMN reductase, EC 1.5.1.-, 1.5.1.38, 1.5.1.39
   FMN C17H19N4O9P + H+ + NADPH → Reduced FMN + NADP+  (cytosol)
   Genes: k141_15_31 or k141_49_98

80. 2,3-dihydroxybenzoylserine hydrolase
   2,3-dihydroxybenzoylserine + H2O → 2,3-Dihydroxybenzoate + L-Serine  (cytosol)

81. 2,3-dihydro-2,3-dihydroxybenzoate dehydrogenase, EC 1.3.1.28
   2,3-Dihydro-2,3-dihydroxybenzoate + NAD+ ⇌ 2,3-Dihydroxybenzoate + H+ + NADH  (cytosol)
   Genes: k141_48_18

82. 1-Deoxy-D-xylulose kinase, EC 2.7.1
   ATP + 1-deoxy-D-xylulose → ADP + 1-deoxy-D-xylulose 5-phosphate + H+  (cytosol)
   Genes: k141_142_92 or k141_86_36

83. Erythrose 4-phosphate dehydrogenase, EC 1.2.1.72
   D-Erythrose 4-phosphate + H2O + NAD+ ⇌ 4-Phospho-D-erythronate + 2 H+ + NADH  (cytosol)
   Genes: k141_25_74

84. Erythronate 4-phosphate (4per) dehydrogenase, EC 1.1.1.290
   4-Phospho-D-erythronate + NAD+ ⇌ H+ + NADH + 2-Oxo-3-hydroxy-4-phosphobutanoate  (cytosol)
   Genes: k141_139_64 or k141_152_57

85. GDP diphosphokinase, EC 2.7.6.5
   ATP + GDP → AMP + H+ + Guanosine 3',5'-bis(diphosphate)  (cytosol)
   Genes: k141_128_107 or k141_17_30

86. Guanosine-3',5'-bis(diphosphate) 3'-diphosphatase, EC 3.1.7.2
   H2O + Guanosine 3',5'-bis(diphosphate) → GDP + Diphosphate  (cytosol)
   Genes: k141_17_30 or k141_86_111

87. Glutathione oxidoreductase, EC 1.8.1.7
   Oxidized glutathione + H+ + NADPH ⇌ 2 Reduced glutathione + NADP+  (cytosol)
   Genes: k141_139_31 or k141_85_7

88. Glutathione hydralase (periplasmic), EC 3.4.19.13
   Reduced glutathione + H2O → Cys Gly + L-Glutamate  (periplasm)

89. GTP cyclohydrolase I, EC 3.5.4.16
   GTP + H2O → 2-Amino-4-hydroxy-6-(erythro-1,2,3-trihydroxypropyl)dihydropteridine triphosphate + Formate + H+  (cytosol)
   Genes: k141_9_25

90. Dihydroneopterin triphosphate pyrophosphatase, EC 3.6.1.67
   2-Amino-4-hydroxy-6-(erythro-1,2,3-trihydroxypropyl)dihydropteridine triphosphate + H2O → Dihydroneopterin monophosphate + H+ + Diphosphate  (cytosol)
   Genes: k141_123_82 or k141_127_56 or k141_32_14 or k141_61_139

91. Dihydroneopterin monophosphate dephosphorylase, EC 3.6.1.-
   Dihydroneopterin monophosphate + H2O → Dihydroneopterin + Phosphate  (cytosol)
   Genes: k141_123_82 or k141_142_82 or k141_32_14 or k141_61_139

92. Dihydroneopterin aldolase reversible, EC 4.1.2.25
   Dihydroneopterin ⇌ 6-hydroxymethyl dihydropterin + Glycolaldehyde  (cytosol)
   Genes: k141_120_3

93. 6-hydroxymethyl-dihydropterin pyrophosphokinase, EC 2.7.6.3
   6-hydroxymethyl dihydropterin + ATP → 6-hydroxymethyl-dihydropterin pyrophosphate + AMP + H+  (cytosol)
   Genes: k141_109_143 or k141_53_42

94. GTP cyclohydrolase II (25drapp), EC 3.5.4.25
   GTP + 3 H2O → 2,5-Diamino-6-(ribosylamino)-4-(3H)-pyrimidinone 5'-phosphate + Formate + 2 H+ + Diphosphate  (cytosol)
   Genes: k141_52_10

95. Diaminohydroxyphosphoribosylaminopryrimidine deaminase (25drapp), EC 3.5.4.26
   2,5-Diamino-6-(ribosylamino)-4-(3H)-pyrimidinone 5'-phosphate + H2O + H+ → 5-Amino-6-(5'-phosphoribosylamino)uracil + Ammonium  (cytosol)
   Genes: k141_140_24

96. 5-amino-6-(5-phosphoribosylamino)uracil reductase, EC 1.1.1.193
   5-Amino-6-(5'-phosphoribosylamino)uracil + H+ + NADPH → 5-Amino-6-(5'-phosphoribitylamino)uracil + NADP+  (cytosol)
   Genes: k141_140_24

97. Pyrimidine phosphatase, EC 3.1.3.-, 3.1.3.104
   5-Amino-6-(5'-phosphoribitylamino)uracil + H2O → 4-(1-D-Ribitylamino)-5-aminouracil + Phosphate  (cytosol)
   Genes: k141_154_7 or (k141_25_84 and k141_57_10)

98. GTP diphosphokinase, EC 2.7.6.5
   ATP + GTP → AMP + Guanosine 3'-diphosphate 5'-triphosphate + H+  (cytosol)
   Genes: k141_128_107 or k141_17_30

99. Guanosine 3'-diphosphate 5'-triphosphate 3'-diphosphatase, EC 3.1.7.2
   Guanosine 3'-diphosphate 5'-triphosphate + H2O → GTP + Diphosphate  (cytosol)
   Genes: k141_17_30 or k141_86_111

100. Hydroxyethylthiazole kinase, EC 2.7.1.50
   4-Methyl-5-(2-hydroxyethyl)-thiazole + ATP → 4-Methyl-5-(2-phosphoethyl)-thiazole + ADP + H+  (cytosol)
   Genes: k141_128_158 or k141_32_26

101. Hydroxymethylpyrimidine kinase (ATP), EC 2.7.1.49
   4-Amino-5-hydroxymethyl-2-methylpyrimidine + ATP → 4-Amino-2-methyl-5-phosphomethylpyrimidine + ADP + H+  (cytosol)
   Genes: k141_142_94

102. Isochorismate synthase, EC 5.4.4.2
   Chorismate ⇌ Isochorismate  (cytosol)
   Genes: k141_129_20 or k141_129_21 or k141_142_116

103. Isochorismatase, EC 3.3.2.1
   H2O + Isochorismate → 2,3-Dihydro-2,3-dihydroxybenzoate + Pyruvate  (cytosol)

104. Lipoate-ATP adenylate transferase, EC 2.7.7.63, 6.3.1.20
   ATP + Lipoate + H+ → Lipoyl-AMP + Diphosphate  (cytosol)
   Genes: k141_38_28

105. Lipoyl-adenylate protein ligase
   Lipoyl-AMP → AMP + Lipoate (protein bound)  (cytosol)
   Genes: k141_38_28

106. L threonine kinase, EC 2.7.1.177
   ATP + L-Threonine → ADP + H+ + L-Threonine O-3-phosphate  (cytosol)
   Genes: k141_127_9

107. 3-methyl-2-oxobutanoate hydroxymethyltransferase, EC 2.1.2.11
   3-Methyl-2-oxobutanoate + H2O + 5,10-Methylenetetrahydrofolate → 2-Dehydropantoate + 5,6,7,8-Tetrahydrofolate  (cytosol)
   Genes: k141_128_109

108. 2-dehydropantoate 2-reductase, EC 1.1.1.169
   2-Dehydropantoate + H+ + NADPH → NADP+ + (R)-Pantoate  (cytosol)
   Genes: k141_91_199

109. NAD diphosphatase, EC 3.6.1.22, 3.6.1.9
   H2O + NAD+ → AMP + 2 H+ + NMN  (cytosol)
   Genes: k141_139_33 or k141_64_225 or k141_88_61

110. Nicotinamide-nucleotide adenylyltransferase, EC 2.7.7.1, 2.7.7.18
   ATP + H+ + NMN → NAD+ + Diphosphate  (cytosol)
   Genes: k141_91_87

111. Nicotinamide-nucleotide amidase, EC 3.5.1.42
   H2O + NMN → Ammonium + Nicotinate D-ribonucleotide  (cytosol)
   Genes: k141_64_250

112. NAD kinase, EC 2.7.1.23
   ATP + NAD+ → ADP + H+ + NADP+  (cytosol)
   Genes: k141_9_39

113. NAD synthase (nh3), EC 6.3.1.5, 6.3.5.1
   ATP + Deamino-NAD+ + Ammonium → AMP + H+ + NAD+ + Diphosphate  (cytosol)
   Genes: k141_112_59

114. Nicotinic acid mononucleotide pyrophosphorylase, EC 6.3.4.21
   ATP + H2O + Nicotinate + 5-Phospho-alpha-D-ribose 1-diphosphate → ADP + Nicotinate D-ribonucleotide + Phosphate + Diphosphate  (cytosol)
   Genes: k141_107_21

115. Ribosylnicotinamide kinase, EC 2.7.1.22
   ATP + N Ribosylnicotinamide → ADP + H+ + NMN  (cytosol)

116. Tyrosine lyase, EC 4.1.99.19
   S-Adenosyl-L-methionine + NADPH + L-Tyrosine → P-Cresol + 5'-Deoxyadenosine + Dehydroglycine + H+ + L-Methionine + NADP+  (cytosol)
   Genes: k141_128_159

117. Uroporphyrinogen-III synthase, EC 4.2.1.75
   Hydroxymethylbilane → H2O + Uroporphyrinogen III  (cytosol)

118. Uroporphyrinogen methyltransferase, EC 2.1.1.107
   2 S-Adenosyl-L-methionine + Uroporphyrinogen III → 2 S-Adenosyl-L-homocysteine + Dihydrosirohydrochlorin + H+  (cytosol)
   Genes: k141_31_6

119. Sirohydrochlorin dehydrogenase (NAD), EC 1.3.1.76
   Dihydrosirohydrochlorin + NAD+ → H+ + NADH + Sirohydrochlorin  (cytosol)
   Genes: k141_31_6

120. Sirohydrochlorin ferrochelatase, EC 4.99.1.4
   Fe2+ + Sirohydrochlorin → 3 H+ + Siroheme  (cytosol)
   Genes: k141_31_6

121. Uroporphyrinogen decarboxylase (uroporphyrinogen III), EC 4.1.1.37
   4 H+ + Uroporphyrinogen III → 4 CO2 + Coproporphyrinogen III  (cytosol)

122. Coproporphyrinogen oxidase (O2 required), EC 1.3.3.3
   Coproporphyrinogen III + 2 H+ + O2 → 2 CO2 + 2 H2O + Protoporphyrinogen IX  (cytosol)
   Genes: k141_37_90

123. Protoporphyrinogen oxidase (aerobic), EC 1.3.3.4
   1.5 O2 + Protoporphyrinogen IX → 3 H2O + Protoporphyrin  (cytosol)
   Genes: k141_140_23

124. Ferrochelatase, EC 4.99.1.1
   Fe2+ + Protoporphyrin → 2 H+ + Protoheme  (cytosol)
   Genes: k141_61_54

125. Oxygen Independent coproporphyrinogen-III oxidase, EC 1.3.98.3, 1.3.99.22
   2 S-Adenosyl-L-methionine + Coproporphyrinogen III → 2 CO2 + 2 5'-Deoxyadenosine + 2 L-Methionine + Protoporphyrinogen IX  (cytosol)
   Genes: k141_37_90

Genes: k141_132_10, k141_119_33, k141_129_20, k141_142_115, k141_142_116, k141_15_46, k141_15_47, k141_128_70, k141_49_68, k141_25_122, k141_128_160, k141_49_140, k141_49_67, k141_64_200, k141_140_24, k141_29_55, k141_86_151, k141_108_70, k141_32_27, k141_118_65, k141_37_90, k141_52_10, k141_49_64, k141_48_18, k141_91_173, k141_91_174, k141_57_28, k141_91_138, k141_129_22, k141_129_19, k141_120_3, k141_109_143, k141_40_6, k141_91_184, k141_86_116, k141_91_187, k141_123_82, k141_142_82, k141_32_14, k141_61_139, k141_127_56, k141_148_16, k141_91_199, k141_91_2, k141_154_42, k141_49_107, k141_142_92, k141_86_36, k141_25_74, k141_61_54, k141_29_28, k141_15_31, k141_49_98, k141_128_107, k141_17_30, k141_86_111, k141_57_18, k141_62_15, k141_140_26, k141_139_31, k141_85_7, k141_9_25, k141_128_158, k141_32_26, k141_142_94, k141_53_42, k141_129_21, k141_38_28, k141_127_9, k141_29_2, k141_9_70, k141_19_4, k141_9_33, k141_128_109, k141_139_33, k141_64_225, k141_88_61, k141_9_39, k141_112_59, k141_107_21, k141_91_87, k141_64_250, k141_139_50, k141_61_123, k141_86_152, k141_139_66, k141_86_88, k141_9_38, k141_139_64, k141_152_57, k141_154_7, k141_25_84, k141_57_10, k141_48_100, k141_49_149, k141_140_23, k141_64_86, k141_88_73, k141_108_57, k141_31_6, k141_127_23, k141_108_40, k141_128_159, k141_128_162, k141_152_9, k141_128_161, k141_128_157, k141_124_12

Subsystem: Cofactor and Prosthetic Group Biosynthesis